muropeptide degradation in an organism or community that the file does not name
Subsystem of R_bromii_L263 (cumbof/muODE), a genome-scale metabolic model of an organism or community that the file does not name. It holds 12 reactions and 1 gene.

reaction | equation | compartment | EC | gene rule | PMID
L-cysteinylglycine dipeptidase | H2O + Cys-Gly → Glycine + L-Cysteine | cytosol | 3.4.13.18 | NZ_DS480321_1_40 | -
Nalpha-(beta-alanyl)-L-histidine hydrolase | H2O + Carnosine ⇌ beta-Alanine + L-Histidine | cytosol | 3.4.13.18 | NZ_DS480321_1_40 | -
alpha-Aminobutyryl histidine hydrolase | H2O + Homocarnosine ⇌ L-Histidine + GABA | cytosol | 3.4.13.18 | NZ_DS480321_1_40 | -
L-alanyl-gamma-L-glutamate peptidase | H2O + L-alanine-L-glutamate ⇌ L-Glutamate + L-Alanine | cytosol | 3.4.13.18 | NZ_DS480321_1_40 | -
aminopeptidase | H2O + ala-L-asp-L → L-Alanine + L-Aspartate | cytosol | 3.4.13.18 | NZ_DS480321_1_40 | -
aminopeptidase | H2O + Gly-Met → L-Methionine + Glycine | cytosol | 3.4.13.18 | NZ_DS480321_1_40 | -
aminopeptidase | H2O + gly-asp-L → L-Aspartate + Glycine | cytosol | 3.4.13.18 | NZ_DS480321_1_40 | -
aminopeptidase | H2O + Ala-Gln → L-Glutamine + L-Alanine | cytosol | 3.4.13.18 | NZ_DS480321_1_40 | -
aminopeptidase | H2O + L-alanylglycine → L-Alanine + Glycine | cytosol | 3.4.13.18 | NZ_DS480321_1_40 | -
aminopeptidase | H2O + Ala-His → L-Alanine + L-Histidine | cytosol | 3.4.13.18 | NZ_DS480321_1_40 | -
aminopeptidase | H2O + Ala-Leu → L-Alanine + L-Leucine | cytosol | 3.4.13.18 | NZ_DS480321_1_40 | -
aminopeptidase | H2O + Gly-Gln → L-Glutamine + Glycine | cytosol | 3.4.13.18 | NZ_DS480321_1_40 | -